Transport, periplasmatic in Escherichia coli KTE94 (part 3 of 6)
Subsystem of AGORA2 Escherichia coli KTE94, a genome-scale metabolic model of Escherichia coli KTE94, version 2.01. It holds 1135 reactions.

371. cerivastatin-M1-glucuronide diffusion extracellular to periplasm (CVM1GLUCtex)
   cerivastatin-M1-glucuronide [extracellular space] <=> cerivastatin-M1-glucuronide [periplasm]

372. Glucuronate transport in via proton symport cerivastatin-M1-glucuronide, periplasmatic (CVM1GLUCt2pp)
   cerivastatin-M1-glucuronide [periplasm] + proton [periplasm] => cerivastatin-M1-glucuronide [cytosol] + proton [cytosol]

373. cerivastatin-M23-glucuronide diffusion extracellular to periplasm (CVM23GLUCtex)
   cerivastatin-M23-glucuronide [extracellular space] <=> cerivastatin-M23-glucuronide [periplasm]

374. Glucuronate transport in via proton symport cerivastatin-M23-glucuronide, periplasmatic (CVM23GLUCt2pp)
   cerivastatin-M23-glucuronide [periplasm] + proton [periplasm] => cerivastatin-M23-glucuronide [cytosol] + proton [cytosol]

375. Cytidine diffusion extracellular to periplasm (CYTDtex)
   Cytidine [extracellular space] <=> Cytidine [periplasm]

376. Cytidine Transport in via Proton Symport, Reversible, periplasmatic (CYTDt2rpp)
   Cytidine [periplasm] + proton [periplasm] <=> Cytidine [cytosol] + proton [cytosol]

377. Deaminated Amiodarone Glucuronide (M14) diffusion extracellular to periplasm (DAA_GLCtex)
   Deaminated Amiodarone Glucuronide (M14) [extracellular space] <=> Deaminated Amiodarone Glucuronide (M14) [periplasm]

378. Glucuronate transport in via proton symport Deaminated Amiodarone Glucuronide (M14), periplasmatic (DAA_GLCt2pp)
   Deaminated Amiodarone Glucuronide (M14) [periplasm] + proton [periplasm] => Deaminated Amiodarone Glucuronide (M14) [cytosol] + proton [cytosol]

379. beta-glucuronidase reaction product export Deaminated Amiodarone (M5), periplasmatic (DAAtepp)
   Deaminated Amiodarone (M5) [cytosol] => Deaminated Amiodarone (M5) [periplasm]

380. Deaminated Amiodarone (M5) diffusion extracellular to periplasm (DAAtex)
   Deaminated Amiodarone (M5) [extracellular space] <=> Deaminated Amiodarone (M5) [periplasm]

381. 2-deoxyadenosine diffusion extracellular to periplasm (DAD_2tex)
   2-deoxyadenosine [extracellular space] <=> 2-deoxyadenosine [periplasm]

382. deoxyadenosine transport in via proton symport reversible, periplasmatic (DADNt2rpp)
   2-deoxyadenosine [periplasm] + proton [periplasm] <=> 2-deoxyadenosine [cytosol] + proton [cytosol]

383. Diclofenac Acyl Glucuronide diffusion extracellular to periplasm (DCF_GLCtex)
   Diclofenac Acyl Glucuronide [extracellular space] <=> Diclofenac Acyl Glucuronide [periplasm]

384. Glucuronate transport in via proton symport Diclofenac Acyl Glucuronide, periplasmatic (DCF_GLCt2pp)
   Diclofenac Acyl Glucuronide [periplasm] + proton [periplasm] => Diclofenac Acyl Glucuronide [cytosol] + proton [cytosol]

385. beta-glucuronidase reaction product export Diclofenac, periplasmatic (DCFtepp)
   Diclofenac [cytosol] => Diclofenac [periplasm]

386. Diclofenac diffusion extracellular to periplasm (DCFtex)
   Diclofenac [extracellular space] <=> Diclofenac [periplasm]

387. deoxycholic acid diffusion extracellular to periplasm (DCHACtex)
   deoxycholic acid [extracellular space] <=> deoxycholic acid [periplasm]

388. Deoxycytidine diffusion extracellular to periplasm (DCYTtex)
   Deoxycytidine [extracellular space] <=> Deoxycytidine [periplasm]

389. deoxycytidine transport in via proton symport reversible, periplasmatic (DCYTt2rpp)
   Deoxycytidine [periplasm] + proton [periplasm] <=> Deoxycytidine [cytosol] + proton [cytosol]

390. Di-N-Desethylamiodarone Glucuronide Conjugate (DDEA_Glc)  diffusion extracellular to periplasm (DDEA_GLCtex)
   Di-N-Desethylamiodarone Glucuronide Conjugate (DDEA_Glc) [extracellular space] <=> Di-N-Desethylamiodarone Glucuronide Conjugate (DDEA_Glc) [periplasm]

391. Glucuronate transport in via proton symport Di-N-Desethylamiodarone Glucuronide Conjugate (DDEA_Glc), periplasmatic (DDEA_GLCt2pp)
   Di-N-Desethylamiodarone Glucuronide Conjugate (DDEA_Glc) [periplasm] + proton [periplasm] => Di-N-Desethylamiodarone Glucuronide Conjugate (DDEA_Glc) [cytosol] + proton [cytosol]

392. beta-glucuronidase reaction product export Di-N-Desethylamiodarone (DDEA), periplasmatic (DDEAtepp)
   Di-N-Desethylamiodarone (DDEA) [cytosol] => Di-N-Desethylamiodarone (DDEA) [periplasm]

393. Di-N-Desethylamiodarone (DDEA)  diffusion extracellular to periplasm (DDEAtex)
   Di-N-Desethylamiodarone (DDEA) [extracellular space] <=> Di-N-Desethylamiodarone (DDEA) [periplasm]

394. Desmethylastemozole Glucuronide diffusion extracellular to periplasm (DES_ASTZL_GLCtex)
   Desmethylastemozole Glucuronide [extracellular space] <=> Desmethylastemozole Glucuronide [periplasm]

395. Glucuronate transport in via proton symport Desmethylastemozole Glucuronide, periplasmatic (DES_ASTZL_GLCt2pp)
   Desmethylastemozole Glucuronide [periplasm] + proton [periplasm] => Desmethylastemozole Glucuronide [cytosol] + proton [cytosol]

396. beta-glucuronidase reaction product export Desmethylastemizole, periplasmatic (DES_ASTZLtepp)
   Desmethylastemizole [cytosol] => Desmethylastemizole [periplasm]

397. Desmethylastemizole diffusion extracellular to periplasm (DES_ASTZLtex)
   Desmethylastemizole [extracellular space] <=> Desmethylastemizole [periplasm]

398. Gemcitabine diffusion extracellular to periplasm (DFDCYTDtex)
   Gemcitabine [extracellular space] <=> Gemcitabine [periplasm]

399. Cytidine Deaminase (Gemcitabine), periplasmatic (DFDCYTDDepp)
   Gemcitabine + Water + proton => 2,2-Difluorodeoxyuridine + Ammonium  (periplasm)

400. 2,2-Difluorodeoxyuridine diffusion extracellular to periplasm (DFDURItex)
   2,2-Difluorodeoxyuridine [extracellular space] <=> 2,2-Difluorodeoxyuridine [periplasm]

401. glycochenodeoxycholate diffusion extracellular to periplasm (DGCHOLtex)
   glycochenodeoxycholate [extracellular space] <=> glycochenodeoxycholate [periplasm]

402. Deoxyguanosine diffusion extracellular to periplasm (DGSNtex)
   Deoxyguanosine [extracellular space] <=> Deoxyguanosine [periplasm]

403. deoxyguanosine transport in via proton symport, periplasmatic (DGSNt2pp)
   Deoxyguanosine [periplasm] + proton [periplasm] => Deoxyguanosine [cytosol] + proton [cytosol]

404. 5,6-Dihydro-5-fluorouracil diffusion extracellular to periplasm (DH5FURAtex)
   5,6-Dihydro-5-fluorouracil [extracellular space] <=> 5,6-Dihydro-5-fluorouracil [periplasm]

405. 5,6-Dihydro 5-Fluoro Uracil Transport via Faciliated Diffusion, periplasmatic (DH5FURAtpp)
   5,6-Dihydro-5-fluorouracil [periplasm] <=> 5,6-Dihydro-5-fluorouracil [cytosol]

406. Digoxin 16-Glucuronide diffusion extracellular to periplasm (DIGOXIN_GLCtex)
   Digoxin 16-Glucuronide [extracellular space] <=> Digoxin 16-Glucuronide [periplasm]

407. Glucuronate transport in via proton symport Digoxin 16-Glucuronide, periplasmatic (DIGOXIN_GLCt2pp)
   Digoxin 16-Glucuronide [periplasm] + proton [periplasm] => Digoxin 16-Glucuronide [cytosol] + proton [cytosol]

408. beta-glucuronidase reaction product export Digoxin, periplasmatic (DIGOXINtepp)
   Digoxin [cytosol] => Digoxin [periplasm]

409. Digoxin diffusion extracellular to periplasm (DIGOXINtex)
   Digoxin [extracellular space] <=> Digoxin [periplasm]

410. Deoxyinosine diffusion extracellular to periplasm (DINtex)
   Deoxyinosine [extracellular space] <=> Deoxyinosine [periplasm]

411. deoxyinosine transport in via proton symport, periplasmatic (DINSt2pp)
   Deoxyinosine [periplasm] + proton [periplasm] => Deoxyinosine [cytosol] + proton [cytosol]

412. Deleobuvir Glucuronide diffusion extracellular to periplasm (DLB_GLCtex)
   Deleobuvir Glucuronide [extracellular space] <=> Deleobuvir Glucuronide [periplasm]

413. Glucuronate transport in via proton symport Deleobuvir Glucuronide, periplasmatic (DLB_GLCt2pp)
   Deleobuvir Glucuronide [periplasm] + proton [periplasm] => Deleobuvir Glucuronide [cytosol] + proton [cytosol]

414. beta-glucuronidase reaction product export Deleobuvir, periplasmatic (DLBtepp)
   Deleobuvir [cytosol] => Deleobuvir [periplasm]

415. Deleobuvir diffusion extracellular to periplasm (DLBtex)
   Deleobuvir [extracellular space] <=> Deleobuvir [periplasm]

416. Dimethylamine diffusion extracellular to periplasm (DMAtex)
   Dimethylamine [extracellular space] <=> Dimethylamine [periplasm]

417. Dimethylamine transport via proton symport, reversible, periplasmatic (DMAt2rpp)
   Dimethylamine [periplasm] + proton [periplasm] <=> Dimethylamine [cytosol] + proton [cytosol]

418. Dimethyl sulfoxide diffusion extracellular to periplasm (DMSOtex)
   Dimethyl sulfoxide [extracellular space] <=> Dimethyl sulfoxide [periplasm]

419. Dimethyl sulfide diffusion extracellular to periplasm (DMStex)
   Dimethyl sulfide [extracellular space] <=> Dimethyl sulfide [periplasm]

420. beta-glucuronidase reaction product export 5-O-Desmethyl Donepezil, periplasmatic (DNPZ_5DEStepp)
   5-O-Desmethyl Donepezil [cytosol] => 5-O-Desmethyl Donepezil [periplasm]

421. 5-O-Desmethyl Donepezil diffusion extracellular to periplasm (DNPZ_5DEStex)
   5-O-Desmethyl Donepezil [extracellular space] <=> 5-O-Desmethyl Donepezil [periplasm]

422. beta-glucuronidase reaction product export 6-O-Desmethyldonepezil, periplasmatic (DNPZ_6DEStepp)
   6-O-Desmethyldonepezil [cytosol] => 6-O-Desmethyldonepezil [periplasm]

423. 6-O-Desmethyldonepezil diffusion extracellular to periplasm (DNPZ_6DEStex)
   6-O-Desmethyldonepezil [extracellular space] <=> 6-O-Desmethyldonepezil [periplasm]

424. Donepezil Metabolite M11 diffusion extracellular to periplasm (DNPZ_M11tex)
   Donepezil Metabolite M11 [extracellular space] <=> Donepezil Metabolite M11 [periplasm]

425. Glucuronate transport in via proton symport Donepezil Metabolite M11, periplasmatic (DNPZ_M11t2pp)
   Donepezil Metabolite M11 [periplasm] + proton [periplasm] => Donepezil Metabolite M11 [cytosol] + proton [cytosol]

426. Donepezil Metabolite M12 diffusion extracellular to periplasm (DNPZ_M12tex)
   Donepezil Metabolite M12 [extracellular space] <=> Donepezil Metabolite M12 [periplasm]

427. Glucuronate transport in via proton symport Donepezil Metabolite M12, periplasmatic (DNPZ_M12t2pp)
   Donepezil Metabolite M12 [periplasm] + proton [periplasm] => Donepezil Metabolite M12 [cytosol] + proton [cytosol]

428. Donepezil Metabolite M13 diffusion extracellular to periplasm (DNPZ_M13tex)
   Donepezil Metabolite M13 [extracellular space] <=> Donepezil Metabolite M13 [periplasm]

429. Glucuronate transport in via proton symport Donepezil Metabolite M13, periplasmatic (DNPZ_M13t2pp)
   Donepezil Metabolite M13 [periplasm] + proton [periplasm] => Donepezil Metabolite M13 [cytosol] + proton [cytosol]

430. Donepezil Metabolite M14 diffusion extracellular to periplasm (DNPZ_M14tex)
   Donepezil Metabolite M14 [extracellular space] <=> Donepezil Metabolite M14 [periplasm]

431. Glucuronate transport in via proton symport Donepezil Metabolite M14, periplasmatic (DNPZ_M14t2pp)
   Donepezil Metabolite M14 [periplasm] + proton [periplasm] => Donepezil Metabolite M14 [cytosol] + proton [cytosol]

432. beta-glucuronidase reaction product export Donepezil Metabolite M9, periplasmatic (DNPZ_M9tepp)
   Donepezil Metabolite M9 [cytosol] => Donepezil Metabolite M9 [periplasm]

433. Donepezil Metabolite M9 diffusion extracellular to periplasm (DNPZ_M9tex)
   Donepezil Metabolite M9 [extracellular space] <=> Donepezil Metabolite M9 [periplasm]

434. Etravarine Dihydroxylated Glucuronide diffusion extracellular to periplasm (DOH_ETR_GLCtex)
   Etravarine Dihydroxylated Glucuronide [extracellular space] <=> Etravarine Dihydroxylated Glucuronide [periplasm]

435. Glucuronate transport in via proton symport Etravarine Dihydroxylated Glucuronide, periplasmatic (DOH_ETR_GLCt2pp)
   Etravarine Dihydroxylated Glucuronide [periplasm] + proton [periplasm] => Etravarine Dihydroxylated Glucuronide [cytosol] + proton [cytosol]

436. beta-glucuronidase reaction product export Etravarine Dihydroxylated (M4  M5  M6), periplasmatic (DOH_ETRtepp)
   Etravarine Dihydroxylated (M4, M5, M6) [cytosol] => Etravarine Dihydroxylated (M4, M5, M6) [periplasm]

437. Etravarine Dihydroxylated (M4, M5, M6) diffusion extracellular to periplasm (DOH_ETRtex)
   Etravarine Dihydroxylated (M4, M5, M6) [extracellular space] <=> Etravarine Dihydroxylated (M4, M5, M6) [periplasm]

438. Dihydroxyvoriconazole Glucuronide diffusion extracellular to periplasm (DOH_VCZ_GLCtex)
   Dihydroxyvoriconazole Glucuronide [extracellular space] <=> Dihydroxyvoriconazole Glucuronide [periplasm]

439. Glucuronate transport in via proton symport Dihydroxyvoriconazole Glucuronide, periplasmatic (DOH_VCZ_GLCt2pp)
   Dihydroxyvoriconazole Glucuronide [periplasm] + proton [periplasm] => Dihydroxyvoriconazole Glucuronide [cytosol] + proton [cytosol]

440. beta-glucuronidase reaction product export Dihydroxyvoriconazole, periplasmatic (DOH_VCZtepp)
   Dihydroxyvoriconazole [cytosol] => Dihydroxyvoriconazole [periplasm]

441. Dihydroxyvoriconazole diffusion extracellular to periplasm (DOH_VCZtex)
   Dihydroxyvoriconazole [extracellular space] <=> Dihydroxyvoriconazole [periplasm]

442. 2-deoxy-D-ribose diffusion extracellular to periplasm (DRIBtex)
   2-deoxy-D-ribose [extracellular space] <=> 2-deoxy-D-ribose [periplasm]

443. Deoxyribose transport via ABC system, periplasmatic (DRIBabcpp)
   ATP [cytosol] + 2-deoxy-D-ribose [periplasm] + Water [cytosol] => ADP [cytosol] + 2-deoxy-D-ribose [cytosol] + proton [cytosol] + hydrogenphosphate [cytosol]

444. Deoxyuridine diffusion extracellular to periplasm (DURItex)
   Deoxyuridine [extracellular space] <=> Deoxyuridine [periplasm]

445. deoxyuridine transport in via proton symport, periplasmatic (DURIt2pp)
   Deoxyuridine [periplasm] + proton [periplasm] => Deoxyuridine [cytosol] + proton [cytosol]

446. Dextrorphan O-Glucuronide diffusion extracellular to periplasm (DXO_GLCtex)
   Dextrorphan O-Glucuronide [extracellular space] <=> Dextrorphan O-Glucuronide [periplasm]

447. Glucuronate transport in via proton symport Dextrorphan O-Glucuronide, periplasmatic (DXO_GLCt2pp)
   Dextrorphan O-Glucuronide [periplasm] + proton [periplasm] => Dextrorphan O-Glucuronide [cytosol] + proton [cytosol]

448. beta-glucuronidase reaction product export Dextrorphan, periplasmatic (DXOtepp)
   Dextrorphan [cytosol] => Dextrorphan [periplasm]

449. Dextrorphan diffusion extracellular to periplasm (DXOtex)
   Dextrorphan [extracellular space] <=> Dextrorphan [periplasm]

450. Efavirenz Glucuronide diffusion extracellular to periplasm (EFV_GLCtex)
   Efavirenz Glucuronide [extracellular space] <=> Efavirenz Glucuronide [periplasm]

451. Glucuronate transport in via proton symport Efavirenz Glucuronide, periplasmatic (EFV_GLCt2pp)
   Efavirenz Glucuronide [periplasm] + proton [periplasm] => Efavirenz Glucuronide [cytosol] + proton [cytosol]

452. beta-glucuronidase reaction product export Efavirenz, periplasmatic (EFVtepp)
   Efavirenz [cytosol] => Efavirenz [periplasm]

453. Efavirenz diffusion extracellular to periplasm (EFVtex)
   Efavirenz [extracellular space] <=> Efavirenz [periplasm]

454. Eltrombopag Glucuronide (M2) diffusion extracellular to periplasm (ELTR_GLCtex)
   Eltrombopag Glucuronide (M2) [extracellular space] <=> Eltrombopag Glucuronide (M2) [periplasm]

455. Glucuronate transport in via proton symport Eltrombopag Glucuronide (M2), periplasmatic (ELTR_GLCt2pp)
   Eltrombopag Glucuronide (M2) [periplasm] + proton [periplasm] => Eltrombopag Glucuronide (M2) [cytosol] + proton [cytosol]

456. Eltrombopag M3 (Glucuronide Conjugate) diffusion extracellular to periplasm (ELTR_M3tex)
   Eltrombopag M3 (Glucuronide Conjugate) [extracellular space] <=> Eltrombopag M3 (Glucuronide Conjugate) [periplasm]

457. Glucuronate transport in via proton symport Eltrombopag M3 (Glucuronide Conjugate), periplasmatic (ELTR_M3t2pp)
   Eltrombopag M3 (Glucuronide Conjugate) [periplasm] + proton [periplasm] => Eltrombopag M3 (Glucuronide Conjugate) [cytosol] + proton [cytosol]

458. Eltrombopag M4 (Glucuronide Conjugate) diffusion extracellular to periplasm (ELTR_M4tex)
   Eltrombopag M4 (Glucuronide Conjugate) [extracellular space] <=> Eltrombopag M4 (Glucuronide Conjugate) [periplasm]

459. Glucuronate transport in via proton symport Eltrombopag M4 (Glucuronide Conjugate), periplasmatic (ELTR_M4t2pp)
   Eltrombopag M4 (Glucuronide Conjugate) [periplasm] + proton [periplasm] => Eltrombopag M4 (Glucuronide Conjugate) [cytosol] + proton [cytosol]

460. beta-glucuronidase reaction product export Eltrombopag, periplasmatic (ELTRtepp)
   Eltrombopag [cytosol] => Eltrombopag [periplasm]

461. Eltrombopag diffusion extracellular to periplasm (ELTRtex)
   Eltrombopag [extracellular space] <=> Eltrombopag [periplasm]

462. 17beta-estradiol 3-glucosiduronic acid diffusion extracellular to periplasm (ESTRADIOLGLCtex)
   17beta-estradiol 3-glucosiduronic acid [extracellular space] <=> 17beta-estradiol 3-glucosiduronic acid [periplasm]

463. Glucuronate transport in via proton symport estradiol-17-glucuronide, periplasmatic (ESTRADIOLGLCt2ipp)
   17beta-estradiol 3-glucosiduronic acid [periplasm] + proton [periplasm] => 17beta-estradiol 3-glucosiduronic acid [cytosol] + proton [cytosol]

464. beta-glucuronidase reaction product export estradiol, periplasmatic (ESTRADIOLtepp)
   Estradiol c [cytosol] => Estradiol c [periplasm]

465. estradiol diffusion extracellular to periplasm (ESTRADIOLtex)
   Estradiol c [extracellular space] <=> Estradiol c [periplasm]

466. 16-Glucuronide-estriol diffusion extracellular to periplasm (ESTRIOLGLCtex)
   16-Glucuronide-estriol [extracellular space] <=> 16-Glucuronide-estriol [periplasm]

467. Glucuronate transport in via proton symport estriol-16-glucuronide, periplasmatic (ESTRIOLGLCt2pp)
   16-Glucuronide-estriol [periplasm] + proton [periplasm] => 16-Glucuronide-estriol [cytosol] + proton [cytosol]

468. beta-glucuronidase reaction product export estriol, periplasmatic (ESTRIOLtepp)
   Estriol c [cytosol] => Estriol c [periplasm]

469. estriol diffusion extracellular to periplasm (ESTRIOLtex)
   Estriol c [extracellular space] <=> Estriol c [periplasm]

470. estrone 3-glucosiduronic acid diffusion extracellular to periplasm (ESTRONEGLCtex)
   estrone 3-glucosiduronic acid [extracellular space] <=> estrone 3-glucosiduronic acid [periplasm]

471. Glucuronate transport in via proton symport Estrone-3-glucuronide, periplasmatic (ESTRONEGLCt2pp)
   estrone 3-glucosiduronic acid [periplasm] + proton [periplasm] => estrone 3-glucosiduronic acid [cytosol] + proton [cytosol]

472. estrone diffusion extracellular to periplasm (ESTRONEtex)
   Estrone cytosol [extracellular space] <=> Estrone cytosol [periplasm]

473. beta-glucuronidase reaction product export estrone, periplasmatic (ESTRONEtpp)
   Estrone cytosol [cytosol] => Estrone cytosol [periplasm]

474. etha[c] diffusion extracellular to periplasm (ETHAtex)
   Ethanolamine [extracellular space] <=> Ethanolamine [periplasm]

475. Ethanolamine transport in via proton symport, periplasmatic (ETHAt2pp)
   Ethanolamine [periplasm] + proton [periplasm] => Ethanolamine [cytosol] + proton [cytosol]

476. ethanesulfonate diffusion extracellular to periplasm (ETHSO3tex)
   ethanesulfonate [extracellular space] <=> ethanesulfonate [periplasm]

477. ethanesulfonate transport via ABC system, periplasmatic (ETHSO3abcpp)
   ATP [cytosol] + ethanesulfonate [periplasm] + Water [cytosol] => ADP [cytosol] + ethanesulfonate [cytosol] + proton [cytosol] + hydrogenphosphate [cytosol]

478. ethanol diffusion extracellular to periplasm (ETOHtex)
   Ethanol [extracellular space] <=> Ethanol [periplasm]

479. ethanol reversible transport via proton symport, periplasmatic (ETOHt2rpp)
   Ethanol [periplasm] + proton [periplasm] <=> Ethanol [cytosol] + proton [cytosol]

480. Ezetimibe Glucuronide diffusion extracellular to periplasm (EZTMB_GLCtex)
   Ezetimibe Glucuronide [extracellular space] <=> Ezetimibe Glucuronide [periplasm]

481. Glucuronate transport in via proton symport Ezetimibe Glucuronide, periplasmatic (EZTMB_GLCt2pp)
   Ezetimibe Glucuronide [periplasm] + proton [periplasm] => Ezetimibe Glucuronide [cytosol] + proton [cytosol]

482. beta-glucuronidase reaction product export Ezetimibe, periplasmatic (EZTMBtepp)
   Ezetimibe [cytosol] => Ezetimibe [periplasm]

483. Ezetimibe diffusion extracellular to periplasm (EZTMBtex)
   Ezetimibe [extracellular space] <=> Ezetimibe [periplasm]

484. formaldehyde diffusion extracellular to periplasm (FALDtex)
   formaldehyde [extracellular space] <=> formaldehyde [periplasm]

485. Free Diffusion, periplasmatic (r1421pp)
   formaldehyde [periplasm] <=> formaldehyde [cytosol]

486. 5-Fluorocytosine diffusion extracellular to periplasm (FCSNtex)
   5-Fluorocytosine [extracellular space] <=> 5-Fluorocytosine [periplasm]

487. 5-fluorocytosine transport via Faciliated Diffusion, periplasmatic (FCSNtpp)
   5-Fluorocytosine [periplasm] <=> 5-Fluorocytosine [cytosol]

488. Fe2+ diffusion extracellular to periplasm (FE2tex)
   Fe2+ [extracellular space] <=> Fe2+ [periplasm]

489. iron (II) transport via ABC system, periplasmatic (FE2abcpp)
   ATP [cytosol] + Fe2+ [periplasm] + Water [cytosol] => ADP [cytosol] + Fe2+ [cytosol] + proton [cytosol] + hydrogenphosphate [cytosol]

490. Fe3+ diffusion extracellular to periplasm (FE3tex)
   Fe3+ [extracellular space] <=> Fe3+ [periplasm]

491. iron (III) transport via ABC system, periplasmatic (FE3abcpp), EC 3.6.3.30
   ATP [cytosol] + Fe3+ [periplasm] + Water [cytosol] => ADP [cytosol] + Fe3+ [cytosol] + proton [cytosol] + hydrogenphosphate [cytosol]

492. iron III transport, periplasmatic (FE3t4pp)
   Fe3+ [periplasm] => Fe3+ [cytosol]

493. Ferrichrome diffusion extracellular to periplasm (FECRMtex)
   Ferrichrome [extracellular space] <=> Ferrichrome [periplasm]

494. Ferrichrome transport via ABC module, periplasmatic (FECRMabcpp), EC 3.6.3.34
   ATP [cytosol] + Ferrichrome [periplasm] + Water [cytosol] => ADP [cytosol] + Ferrichrome [cytosol] + proton [cytosol] + hydrogenphosphate [cytosol]

495. Folate secretion, periplasmatic (FOLtepp)
   Folate [cytosol] => Folate [periplasm]

496. Folate diffusion extracellular to periplasm (FOLtex)
   Folate [extracellular space] <=> Folate [periplasm]

497. Formate diffusion extracellular to periplasm (FORtex)
   Formate [extracellular space] <=> Formate [periplasm]

498. formate transport via diffusion, periplasmatic (FORtpp)
   Formate [periplasm] <=> Formate [cytosol]

499. D-Fructuronate diffusion extracellular to periplasm (FRUURtex)
   D-Fructuronate [extracellular space] <=> D-Fructuronate [periplasm]

500. D-fructuronate transport via proton symport, reversible, periplasmatic (FRUURt2rpp)
   D-Fructuronate [periplasm] + proton [periplasm] <=> D-Fructuronate [cytosol] + proton [cytosol]

501. D-Fructose diffusion extracellular to periplasm (FRUtex)
   D-Fructose [extracellular space] <=> D-Fructose [periplasm]

502. D-fructose transport via PEP:Pyr PTS, periplasmatic (FRUptspp)
   D-Fructose [periplasm] + Phosphoenolpyruvate [cytosol] => D-Fructose 1-phosphate [cytosol] + Pyruvate [cytosol]

503. L-Fucose 1-phosphate diffusion extracellular to periplasm (FUC1P_Ltex)
   L-Fucose 1-phosphate [extracellular space] <=> L-Fucose 1-phosphate [periplasm]

504. Fucose 1-phosphate transport via phosphate antiport, periplasmatic (F1PPtpp)
   L-Fucose 1-phosphate [periplasm] + 2 hydrogenphosphate [cytosol] <=> L-Fucose 1-phosphate [cytosol] + 2 hydrogenphosphate [periplasm]

505. Fumarate diffusion extracellular to periplasm (FUMtex)
   Fumarate [extracellular space] <=> Fumarate [periplasm]

506. Fumarate transport via proton symport (2 H), periplasmatic (FUMt2_2pp)
   Fumarate [periplasm] + 2 proton [periplasm] => Fumarate [cytosol] + 2 proton [cytosol]

507. Fumarate transport via diffusion, periplasmatic (FUMtpp)
   Fumarate [cytosol] <=> Fumarate [periplasm]

508. fumarate irreversible transport via symport, periplasmatic (FUMt2pp)
   Fumarate [periplasm] + proton [periplasm] => Fumarate [cytosol] + proton [cytosol]

509. fluvstatin-glucuronide diffusion extracellular to periplasm (FVSGLUCtex)
   fluvstatin-glucuronide [extracellular space] <=> fluvstatin-glucuronide [periplasm]

510. Glucuronate transport in via proton symport fluvstatin-glucuronide, periplasmatic (FVSGLUCt2pp)
   fluvstatin-glucuronide [periplasm] + proton [periplasm] => fluvstatin-glucuronide [cytosol] + proton [cytosol]

511. des-isopropyl-dihydro-fluvastatin-tetranor-glucuronide diffusion extracellular to periplasm (FVSTETGLUtex)
   des-isopropyl-dihydro-fluvastatin-tetranor-glucuronide [extracellular space] <=> des-isopropyl-dihydro-fluvastatin-tetranor-glucuronide [periplasm]

512. Glucuronate transport in via proton symport des-isopropyl-dihydro-fluvastatin-tetranor-glucuronide, periplasmatic (FVSTETGLUt2pp)
   des-isopropyl-dihydro-fluvastatin-tetranor-glucuronide [periplasm] + proton [periplasm] => des-isopropyl-dihydro-fluvastatin-tetranor-glucuronide [cytosol] + proton [cytosol]

513. beta-glucuronidase reaction product export des-isopropyl-dihydro-fluvastatin-tetranor, periplasmatic (FVSTETtepp)
   des-isopropyl-dihydro-fluvastatin-tetranor [cytosol] => des-isopropyl-dihydro-fluvastatin-tetranor [periplasm]

514. des-isopropyl-dihydro-fluvastatin-tetranor diffusion extracellular to periplasm (FVSTETtex)
   des-isopropyl-dihydro-fluvastatin-tetranor [extracellular space] <=> des-isopropyl-dihydro-fluvastatin-tetranor [periplasm]

515. beta-glucuronidase reaction product export fluvastatin, periplasmatic (FVStepp)
   fluvastatin [cytosol] => fluvastatin [periplasm]

516. fluvastatin diffusion extracellular to periplasm (FVStex)
   fluvastatin [extracellular space] <=> fluvastatin [periplasm]

517. D-Glucose 6-phosphate diffusion extracellular to periplasm (G6Ptex)
   D-Glucose 6-phosphate [extracellular space] <=> D-Glucose 6-phosphate [periplasm]

518. Glucose-6-phosphate transport via phosphate antiport, periplasmatic (G6Pt6_2pp)
   D-Glucose 6-phosphate [periplasm] + 2 hydrogenphosphate [cytosol] => D-Glucose 6-phosphate [cytosol] + 2 hydrogenphosphate [periplasm]

519. D-Galactonate diffusion extracellular to periplasm (GALCTN_Dtex)
   D-Galactonate [extracellular space] <=> D-Galactonate [periplasm]

520. D-galactonate transport via proton symport, reversible, periplasmatic (GALCTNt2rpp)
   D-Galactonate [periplasm] + proton [periplasm] <=> D-Galactonate [cytosol] + proton [cytosol]

521. D-Galactarate diffusion extracellular to periplasm (GALCT_Dtex)
   D-Galactarate [extracellular space] <=> D-Galactarate [periplasm]

522. galactarate transport in via proton symport, periplasmatic (GALACtpp)
   D-Galactarate [periplasm] + proton [periplasm] <=> D-Galactarate [cytosol] + proton [cytosol]

523. galactitol diffusion extracellular to periplasm (GALTtex)
   galactitol [extracellular space] <=> galactitol [periplasm]

524. Galactitol transport via PEP:Pyr PTS, periplasmatic (GALTptspp)
   galactitol [periplasm] + Phosphoenolpyruvate [cytosol] => Galactitol 1-phosphate [cytosol] + Pyruvate [cytosol]

525. galacturonate transport in via proton symport, periplasmatic (GALURt2rpp)
   D-Galacturonate [cytosol] + proton [cytosol] <=> D-Galacturonate [periplasm] + proton [periplasm]

526. D-Galacturonate diffusion extracellular to periplasm (GALURtex)
   D-Galacturonate [extracellular space] <=> D-Galacturonate [periplasm]

527. D-Galactose diffusion extracellular to periplasm (GALtex)
   D-Galactose [extracellular space] <=> D-Galactose [periplasm]

528. D-galactose transport via ABC system, periplasmatic (GALabcpp), EC 3.6.3.17
   ATP [cytosol] + D-Galactose [periplasm] + Water [cytosol] => ADP [cytosol] + D-Galactose [cytosol] + proton [cytosol] + hydrogenphosphate [cytosol]

529. Galactose Transport (Uniport), periplasmatic (GALt1rpp)
   D-Galactose [periplasm] <=> D-Galactose [cytosol]

530. D-Galactose Transport via Proton Symport, periplasmatic (GALt2_2ipp)
   D-Galactose [periplasm] + 2 proton [periplasm] => D-Galactose [cytosol] + 2 proton [cytosol]

531. D-Glucosamine diffusion extracellular to periplasm (GAMtex)
   D-Glucosamine [extracellular space] <=> D-Glucosamine [periplasm]

532. D-glucosamine transport via PEP:Pyr PTS, periplasmatic (GAMptspp)
   D-Glucosamine [periplasm] + Phosphoenolpyruvate [cytosol] => D-Glucosamine 6-phosphate [cytosol] + Pyruvate [cytosol]

533. gamma-butyrobetaine transport, periplasmatic (GBBTNtpp)
   gamma-butyrobetaine [cytosol] => gamma-butyrobetaine [periplasm]

534. Glycocholate diffusion extracellular to periplasm (GCHOLAtex)
   glycocholate [extracellular space] <=> glycocholate [periplasm]

535. glucuronide-conjugate of 3-methoxy-acetaminophen diffusion extracellular to periplasm (GLC3MEACPtex)
   glucuronide-conjugate of 3-methoxy-acetaminophen [extracellular space] <=> glucuronide-conjugate of 3-methoxy-acetaminophen [periplasm]

536. Glucuronate transport in via proton symport glucuronide-conjugate of 3-methoxy-acetaminophen, periplasmatic (GLC3MEACPt2pp)
   glucuronide-conjugate of 3-methoxy-acetaminophen [periplasm] + proton [periplasm] => glucuronide-conjugate of 3-methoxy-acetaminophen [cytosol] + proton [cytosol]

537. D-gluconate diffusion extracellular to periplasm (GLCNtex)
   D-gluconate [extracellular space] <=> D-gluconate [periplasm]

538. D-gluconate transport via proton symport, reversible, periplasmatic (GLCNt2rpp)
   D-gluconate [periplasm] + proton [periplasm] <=> D-gluconate [cytosol] + proton [cytosol]

539. D-glucarate(2-) diffusion extracellular to periplasm (GLCRtex)
   D-glucarate(2-) [extracellular space] <=> D-glucarate(2-) [periplasm]

540. glucarate transport in via proton symport, periplasmatic (GLCRt2pp)
   D-glucarate(2-) [periplasm] + proton [periplasm] <=> D-glucarate(2-) [cytosol] + proton [cytosol]

541. D-glucuronate diffusion extracellular to periplasm (GLCURtex)
   D-glucuronate [extracellular space] <=> D-glucuronate [periplasm]

542. glucuronate transport in via proton symport, periplasmatic (GLCURt2rpp)
   D-glucuronate [periplasm] + proton [periplasm] <=> D-glucuronate [cytosol] + proton [cytosol]

543. D-glucose diffusion extracellular to periplasm (GLC_Dtex)
   D-glucose [extracellular space] <=> D-glucose [periplasm]

544. D-glucose transport via ABC system, periplasmatic (GLCabcpp), EC 3.6.3.17
   ATP [cytosol] + D-glucose [periplasm] + Water [cytosol] => ADP [cytosol] + D-glucose [cytosol] + proton [cytosol] + hydrogenphosphate [cytosol]

545. D-glucose transport via PEP:Pyr PTS, periplasmatic (GLCptspp)
   D-glucose [periplasm] + Phosphoenolpyruvate [cytosol] => D-Glucose 6-phosphate [cytosol] + Pyruvate [cytosol]

546. D-glucose transport in via proton symport, periplasmatic (GLCt2pp)
   D-glucose [periplasm] + proton [periplasm] => D-glucose [cytosol] + proton [cytosol]

547. L-glutamine diffusion extracellular to periplasm (GLN_Ltex)
   L-glutamine [extracellular space] <=> L-glutamine [periplasm]

548. L-glutamine transport via ABC system, periplasmatic (GLNabcpp), EC 3.6.3.21
   ATP [cytosol] + L-glutamine [periplasm] + Water [cytosol] => ADP [cytosol] + L-glutamine [cytosol] + proton [cytosol] + hydrogenphosphate [cytosol]

549. L-glutamine reversible transport via proton symport, periplasmatic (GLNt2rpp)
   L-glutamine [periplasm] + proton [periplasm] <=> L-glutamine [cytosol] + proton [cytosol]

550. Galantamine Glucuronide diffusion extracellular to periplasm (GLTMN_GLCtex)
   Galantamine Glucuronide [extracellular space] <=> Galantamine Glucuronide [periplasm]

551. Glucuronate transport in via proton symport Galantamine Glucuronide, periplasmatic (GLTMN_GLCt2pp)
   Galantamine Glucuronide [periplasm] + proton [periplasm] => Galantamine Glucuronide [cytosol] + proton [cytosol]

552. beta-glucuronidase reaction product export Galantamine, periplasmatic (GLTMNtepp)
   Galantamine [cytosol] => Galantamine [periplasm]

553. Galantamine diffusion extracellular to periplasm (GLTMNtex)
   Galantamine [extracellular space] <=> Galantamine [periplasm]

554. L-glutamate diffusion extracellular to periplasm (GLU_Ltex)
   L-glutamate [extracellular space] <=> L-glutamate [periplasm]

555. L-glutamate transport via ABC system, periplasmatic (GLUabcpp), EC 3.6.3.21
   ATP [cytosol] + L-glutamate [periplasm] + Water [cytosol] => ADP [cytosol] + L-glutamate [cytosol] + proton [cytosol] + hydrogenphosphate [cytosol]

556. L-glutamate transport in via proton symport, periplasmatic (GLUt2pp)
   L-glutamate [periplasm] + proton [periplasm] => L-glutamate [cytosol] + proton [cytosol]

557. Major Facilitator (Mfs) Tcdb:2.A.18.6.3, periplasmatic (r1144pp)
   L-glutamate [periplasm] + Sodium [periplasm] => L-glutamate [cytosol] + Sodium [cytosol]

558. Glycyl-L-asparagine diffusion extracellular to periplasm (GLYASNtex)
   Glycyl-L-asparagine [extracellular space] <=> Glycyl-L-asparagine [periplasm]

559. Glycyl-L-asparagine transport via ABC system, periplasmatic (GLYASNabcpp)
   ATP [cytosol] + Glycyl-L-asparagine [periplasm] + Water [cytosol] => ADP [cytosol] + Glycyl-L-asparagine [cytosol] + proton [cytosol] + hydrogenphosphate [cytosol]

560. Glycyl-L-aspartate diffusion extracellular to periplasm (GLYASPtex)
   Glycyl-L-aspartate [extracellular space] <=> Glycyl-L-aspartate [periplasm]

561. Glycyl-L-aspartate transport via ABC system, periplasmatic (GLYASPabcpp)
   ATP [cytosol] + Glycyl-L-aspartate [periplasm] + Water [cytosol] => ADP [cytosol] + Glycyl-L-aspartate [cytosol] + proton [cytosol] + hydrogenphosphate [cytosol]

562. glycine betaine diffusion extracellular to periplasm (GLYBtex)
   glycine betaine [extracellular space] <=> glycine betaine [periplasm]

563. Glycine betaine transport via ABC system, periplasmatic (GLYBabcpp)
   ATP [cytosol] + glycine betaine [periplasm] + Water [cytosol] => ADP [cytosol] + glycine betaine [cytosol] + proton [cytosol] + hydrogenphosphate [cytosol]

564. Glycine betaine transport via proton symport, reversible, periplasmatic (GLYBt2rpp)
   glycine betaine [periplasm] + proton [periplasm] <=> glycine betaine [cytosol] + proton [cytosol]

565. Glycerol 3-phosphate diffusion extracellular to periplasm (GLYC3Ptex)
   Glycerol 3-phosphate [extracellular space] <=> Glycerol 3-phosphate [periplasm]